One subsystem of EMBL GEMs Synergistes jonesii 78 1, a genome-scale metabolic model of Synergistes jonesii 78 1: 6 reactions and 1 gene.
The model file names no subsystems; reactions are grouped by the subsystem or pathway that their identifiers have in BiGG, VMH, KEGG or MetaCyc, so a group may be only a fragment of its pathway.

1. 4 hydroxyphenylacetate 3 monooxygenase FADH2, EC 1.14.14.9
   FADH2 + O2 + 4-Hydroxyphenylacetate => FAD + H2O + 3-4-Dihydroxyphenylacetate  (cytosol)

2. 3 4 dihydroxyphenylacetate 2 3 dioxygenase, EC 1.13.11.15
   O2 + 3-4-Dihydroxyphenylacetate => H+ + 2-Hydroxy-5-carboxymethylmuconate-Semialdehyde  (cytosol)

3. 5 carboxymethyl 2 hydroxymuconate delta isomerase, EC 5.3.3.10
   5-Carboxymethyl-2-hydroxymuconate => 5-Carboxy-2-oxohept-3-enedioate  (cytosol)

4. 5 carboxy 2 oxohept 3 enedioate decarboxylation
   H+ + 5-Carboxy-2-oxohept-3-enedioate => CO2 + 2-Hydroxyhepta-2-4-dienedioate  (cytosol)
   Genes: EH55_RS07250 [WP_081839484_1]

5. 2hh24dd hydratase
   H2O + 2-Hydroxyhepta-2-4-dienedioate => 4-Hydroxy-2-ketopimelate  (cytosol)

6. 4h2kpi Lyase, EC 4.1.2.52
   4-Hydroxy-2-ketopimelate => Pyruvate + Succinic semialdehyde  (cytosol)

Subsystem: 4 hydroxyphenylacetate catabolism